One subsystem of Path2Models BMID000000142534, a genome-scale metabolic model of Enterobacter cloacae subsp. dissolvens SDM: 3 reactions and 2 genes.
The model assigns no subsystems; reactions are grouped by the KEGG pathway of their KEGG reaction, so a group may be only a fragment of its pathway. Arrows are two-way because the pipeline did not curate directions.

1. Digalactosylceramide galactohydrolase, EC 3.2.1.22
   H2O + lactosyl-N-acylsphingosine <=> D-galactosyl-N-acylsphingosine + D-galactopyranose  (intracellular)
   Genes: A3UG_22595

2. R06099, EC 3.2.1.23
   H2O + lactosyl-N-acylsphingosine <=> beta-D-glucosyl-(1<->1)-ceramide + D-galactopyranose  (intracellular)
   Genes: A3UG_05220

3. UDP-galactose:beta-D-glucosyl-(1<->1)-ceramide beta-1,4-galactosyltransferase, EC 2.4.1.274, 2.4.1.275
   H(+) + UDP + lactosyl-N-acylsphingosine <=> beta-D-glucosyl-(1<->1)-ceramide + UDP-alpha-D-galactose  (intracellular)
   Genes: A3UG_05220

Genes: A3UG_22595, A3UG_05220

Subsystem: Sphingolipid metabolism